One subsystem of iCN718 strain model 470.2928, a genome-scale metabolic model of Acinetobacter baumannii strain 470.2928: 3 reactions and 1 gene.

1. L-alanine transport via ABC system
   L-Alanine [extracellular space] + ATP C10H12N5O13P3 [cytosol] + H2O [cytosol] => ADP C10H12N5O10P2 [cytosol] + L-Alanine [cytosol] + H+ [cytosol] + Phosphate [cytosol]

2. L alanine reversible transport via proton symport
   L-Alanine [extracellular space] + H+ [extracellular space] => L-Alanine [cytosol] + H+ [cytosol]

3. Alanine-Sodium symporter
   L-Alanine [extracellular space] + Sodium [extracellular space] => L-Alanine [cytosol] + Sodium [cytosol]
   Genes: ABAYE0689

Subsystem: ALA transport